Pathway: Pyruvate metabolism - Synechococcus sp. LTW-R
KEGG pathway sylt00620
Organism: Synechococcus sp. LTW-R (Prokaryotes > Bacteria > Cyanobacteriota > Synechococcus)
The steps and any description are KEGG's general ones. This genome's genes are matched to them by orthology.
Only part of this genome's gene assignments is listed here.
Class: Metabolism > Carbohydrate metabolism

[Reactions]
- Enzyme N6-(dihydrolipoyl)lysine <=> Enzyme N6-(lipoyl)lysine. Enzyme N6-(dihydrolipoyl)lysine + NAD+ <=> Enzyme N6-(lipoyl)lysine + NADH + H+ (R07618, EC 1.8.1.4). Catalysed by dihydrolipoyl dehydrogenase: lpdA (H0O22_06735).
- Phosphoenolpyruvate => Pyruvate. ATP + Pyruvate <=> ADP + Phosphoenolpyruvate (R00200, EC 2.7.1.40). Catalysed by pyruvate kinase: pyk (H0O22_04100).
- Acetate <=> Acetyl adenylate. ATP + Acetate <=> Diphosphate + Acetyl adenylate (R00316, EC 6.2.1.1). Catalysed by acetyl-CoA synthetase: acs (H0O22_02860).
- Acetyl adenylate <=> Acetyl-CoA. Acetyl adenylate + CoA <=> AMP + Acetyl-CoA (R00236, EC 6.2.1.1). Catalysed by acetyl-CoA synthetase: acs.
- Acetyl-CoA => Malonyl-CoA. ATP + Acetyl-CoA + HCO3- <=> ADP + Orthophosphate + Malonyl-CoA (R00742, EC 6.4.1.2). Catalysed by acetyl-CoA carboxylase, biotin carboxylase subunit: accC (H0O22_07315).
- Phosphoenolpyruvate => Pyruvate. Nucleoside triphosphate + Pyruvate <=> NDP + Phosphoenolpyruvate (R02320, EC 2.7.1.40). Catalysed by pyruvate kinase: pyk.
- (S)-Malate <=> Fumarate. (S)-Malate <=> Fumarate + H2O (R01082, EC 4.2.1.2). Catalysed by fumarate hydratase, class II: fumC (H0O22_04430).
